blankName (JBiaggi/GECKO): Alkane metabolism
Organism: Yarrowia lipolytica CLIB122
71 reactions and 15 genes.

1. alkane oxidase (C10) (yli0003_EXP_1)
   H+_p+1 + oxygen + decane + NADPH + 6.68677 prot_Q6CFY4 → decanol + H2O + NADP(+)  (cytoplasm)
   Genes: YALI0B02544g

2. alkane oxidase (C10) (reversible) (yli0003_REV_EXP_1)
   decanol + H2O + NADP(+) + 7.21093 prot_Q6CFY4 → H+_p+1 + oxygen + decane + NADPH  (cytoplasm)
   Genes: YALI0B02544g

3. alkane oxidase (C10) (yli0003_EXP_2)
   H+_p+1 + oxygen + decane + NADPH + 6.08492 prot_Q6CBB8 → decanol + H2O + NADP(+)  (cytoplasm)
   Genes: YALI0C20265g

4. alkane oxidase (C10) (reversible) (yli0003_REV_EXP_2)
   decanol + H2O + NADP(+) + 6.54909 prot_Q6CBB8 → H+_p+1 + oxygen + decane + NADPH  (cytoplasm)
   Genes: YALI0C20265g

5. long-chain alcohol dehydrogenase (C10) (reversible) (yli0004_REV_EXP_1)
   2 H+_p+1 + 2 NADH + decanal + 25.3466 prot_Q6C4K6 → 2 NAD + decanol + H2O  (cytoplasm)
   Genes: YALI0E25982g

6. long-chain alcohol dehydrogenase (C10) (yli0004_EXP_1)
   2 NAD + decanol + H2O + 49.966 prot_Q6C4K6 → 2 H+_p+1 + 2 NADH + decanal  (cytoplasm)
   Genes: YALI0E25982g

7. long-chain alcohol dehydrogenase (C10) (reversible) (yli0004_REV_EXP_2)
   2 H+_p+1 + 2 NADH + decanal + 1.47295 prot_F2Z6H3 → 2 NAD + decanol + H2O  (cytoplasm)
   Genes: YALI0B13816g

8. long-chain alcohol dehydrogenase (C10) (yli0004_EXP_2)
   2 NAD + decanol + H2O + 2.46893 prot_F2Z6H3 → 2 H+_p+1 + 2 NADH + decanal  (cytoplasm)
   Genes: YALI0B13816g

9. alkane oxidase (C12) (yli0005_EXP_1)
   H+_p+1 + oxygen + dodecane + NADPH + 3.82989 prot_Q6C297 → dodecanol + H2O + NADP(+)  (cytoplasm)
   Genes: YALI0F09603g

10. alkane oxidase (C12) (reversible) (yli0005_REV_EXP_1)
   dodecanol + H2O + NADP(+) + 4.18849 prot_Q6C297 → H+_p+1 + oxygen + dodecane + NADPH  (cytoplasm)
   Genes: YALI0F09603g

11. alkane oxidase (C12) (yli0005_EXP_2)
   H+_p+1 + oxygen + dodecane + NADPH + 0.00214504 prot_Q6C7T0 → dodecanol + H2O + NADP(+)  (cytoplasm)
   Genes: YALI0D25630g

12. alkane oxidase (C12) (reversible) (yli0005_REV_EXP_2)
   dodecanol + H2O + NADP(+) + 2.59129 prot_Q6C7T0 → H+_p+1 + oxygen + dodecane + NADPH  (cytoplasm)
   Genes: YALI0D25630g

13. alkane oxidase (C12) (yli0005_EXP_3)
   H+_p+1 + oxygen + dodecane + NADPH → dodecanol + H2O + NADP(+)  (cytoplasm)
   Genes: YALI0E07787g

14. alkane oxidase (C12) (reversible) (yli0005_REV_EXP_3)
   dodecanol + H2O + NADP(+) → H+_p+1 + oxygen + dodecane + NADPH  (cytoplasm)
   Genes: YALI0E07787g

15. alkane oxidase (C12) (yli0005_EXP_4)
   H+_p+1 + oxygen + dodecane + NADPH + 0.00214082 prot_Q6CGT5 → dodecanol + H2O + NADP(+)  (cytoplasm)
   Genes: YALI0A16379g

16. alkane oxidase (C12) (reversible) (yli0005_REV_EXP_4)
   dodecanol + H2O + NADP(+) + 1.04782 prot_Q6CGT5 → H+_p+1 + oxygen + dodecane + NADPH  (cytoplasm)
   Genes: YALI0A16379g

17. alkane oxidase (C12) (yli0005_EXP_5)
   H+_p+1 + oxygen + dodecane + NADPH + 1.10552 prot_Q6C5R5 → dodecanol + H2O + NADP(+)  (cytoplasm)
   Genes: YALI0E15818g

18. alkane oxidase (C12) (reversible) (yli0005_REV_EXP_5)
   dodecanol + H2O + NADP(+) + 1.17733 prot_Q6C5R5 → H+_p+1 + oxygen + dodecane + NADPH  (cytoplasm)
   Genes: YALI0E15818g

19. alkane oxidase (C12) (yli0005_EXP_6)
   H+_p+1 + oxygen + dodecane + NADPH + 10.072 prot_Q6CAJ7 → dodecanol + H2O + NADP(+)  (cytoplasm)
   Genes: YALI0D02167g

20. alkane oxidase (C12) (reversible) (yli0005_REV_EXP_6)
   dodecanol + H2O + NADP(+) + 15.5341 prot_Q6CAJ7 → H+_p+1 + oxygen + dodecane + NADPH  (cytoplasm)
   Genes: YALI0D02167g

21. alkane oxidase (C12) (yli0005_EXP_7)
   H+_p+1 + oxygen + dodecane + NADPH + 0.00213706 prot_Q6CGX5 → dodecanol + H2O + NADP(+)  (cytoplasm)
   Genes: YALI0A15147g

22. alkane oxidase (C12) (reversible) (yli0005_REV_EXP_7)
   dodecanol + H2O + NADP(+) + 0.0793069 prot_Q6CGX5 → H+_p+1 + oxygen + dodecane + NADPH  (cytoplasm)
   Genes: YALI0A15147g

23. alkane oxidase (C12) (yli0005_EXP_8)
   H+_p+1 + oxygen + dodecane + NADPH + 0.00216965 prot_Q6C6P0 → dodecanol + H2O + NADP(+)  (cytoplasm)
   Genes: YALI0E07766g

24. alkane oxidase (C12) (reversible) (yli0005_REV_EXP_8)
   dodecanol + H2O + NADP(+) + 0.624901 prot_Q6C6P0 → H+_p+1 + oxygen + dodecane + NADPH  (cytoplasm)
   Genes: YALI0E07766g

25. long-chain alcohol dehydrogenase (C12) (reversible) (yli0006_REV_EXP_1)
   2 H+_p+1 + 2 NADH + dodecanal + 161.373 prot_F2Z623 → 2 NAD + dodecanol + H2O  (cytoplasm)
   Genes: YALI0B01848g

26. long-chain alcohol dehydrogenase (C12) (yli0006_EXP_1)
   2 NAD + dodecanol + H2O + 174.262 prot_F2Z623 → 2 H+_p+1 + 2 NADH + dodecanal  (cytoplasm)
   Genes: YALI0B01848g

27. long-chain alcohol dehydrogenase (C12) (reversible) (yli0006_REV_EXP_2)
   2 H+_p+1 + 2 NADH + dodecanal + 1.56963 prot_F2Z6H3 → 2 NAD + dodecanol + H2O  (cytoplasm)
   Genes: YALI0B13816g

28. long-chain alcohol dehydrogenase (C12) (yli0006_EXP_2)
   2 NAD + dodecanol + H2O + 2.42276 prot_F2Z6H3 → 2 H+_p+1 + 2 NADH + dodecanal  (cytoplasm)
   Genes: YALI0B13816g

29. alkane oxidase (C16) (yli0007_EXP_1)
   H+_p+1 + oxygen + hexadecane + NADPH + 3.91882 prot_Q6C297 → hexadecanol + H2O + NADP(+)  (cytoplasm)
   Genes: YALI0F09603g

30. alkane oxidase (C16) (reversible) (yli0007_REV_EXP_1)
   hexadecanol + H2O + NADP(+) + 4.1768 prot_Q6C297 → H+_p+1 + oxygen + hexadecane + NADPH  (cytoplasm)
   Genes: YALI0F09603g

31. alkane oxidase (C16) (yli0007_EXP_2)
   H+_p+1 + oxygen + hexadecane + NADPH + 0.00214504 prot_Q6C7T0 → hexadecanol + H2O + NADP(+)  (cytoplasm)
   Genes: YALI0D25630g

32. alkane oxidase (C16) (reversible) (yli0007_REV_EXP_2)
   hexadecanol + H2O + NADP(+) + 2.48048 prot_Q6C7T0 → H+_p+1 + oxygen + hexadecane + NADPH  (cytoplasm)
   Genes: YALI0D25630g

33. alkane oxidase (C16) (yli0007_EXP_3)
   H+_p+1 + oxygen + hexadecane + NADPH → hexadecanol + H2O + NADP(+)  (cytoplasm)
   Genes: YALI0E07787g

34. alkane oxidase (C16) (reversible) (yli0007_REV_EXP_3)
   hexadecanol + H2O + NADP(+) → H+_p+1 + oxygen + hexadecane + NADPH  (cytoplasm)
   Genes: YALI0E07787g

35. alkane oxidase (C16) (yli0007_EXP_4)
   H+_p+1 + oxygen + hexadecane + NADPH + 0.00214082 prot_Q6CGT5 → hexadecanol + H2O + NADP(+)  (cytoplasm)
   Genes: YALI0A16379g

36. alkane oxidase (C16) (reversible) (yli0007_REV_EXP_4)
   hexadecanol + H2O + NADP(+) + 1.01569 prot_Q6CGT5 → H+_p+1 + oxygen + hexadecane + NADPH  (cytoplasm)
   Genes: YALI0A16379g

37. alkane oxidase (C16) (yli0007_EXP_5)
   H+_p+1 + oxygen + hexadecane + NADPH + 1.08739 prot_Q6C5R5 → hexadecanol + H2O + NADP(+)  (cytoplasm)
   Genes: YALI0E15818g

38. alkane oxidase (C16) (reversible) (yli0007_REV_EXP_5)
   hexadecanol + H2O + NADP(+) + 1.14102 prot_Q6C5R5 → H+_p+1 + oxygen + hexadecane + NADPH  (cytoplasm)
   Genes: YALI0E15818g

39. alkane oxidase (C16) (yli0007_EXP_6)
   H+_p+1 + oxygen + hexadecane + NADPH + 11.5389 prot_Q6CAJ7 → hexadecanol + H2O + NADP(+)  (cytoplasm)
   Genes: YALI0D02167g

40. alkane oxidase (C16) (reversible) (yli0007_REV_EXP_6)
   hexadecanol + H2O + NADP(+) + 15.749 prot_Q6CAJ7 → H+_p+1 + oxygen + hexadecane + NADPH  (cytoplasm)
   Genes: YALI0D02167g

41. alkane oxidase (C16) (yli0007_EXP_7)
   H+_p+1 + oxygen + hexadecane + NADPH + 0.00213706 prot_Q6CGX5 → hexadecanol + H2O + NADP(+)  (cytoplasm)
   Genes: YALI0A15147g

42. alkane oxidase (C16) (reversible) (yli0007_REV_EXP_7)
   hexadecanol + H2O + NADP(+) + 0.0771801 prot_Q6CGX5 → H+_p+1 + oxygen + hexadecane + NADPH  (cytoplasm)
   Genes: YALI0A15147g

43. alkane oxidase (C16) (yli0007_EXP_8)
   H+_p+1 + oxygen + hexadecane + NADPH + 0.00216965 prot_Q6C6P0 → hexadecanol + H2O + NADP(+)  (cytoplasm)
   Genes: YALI0E07766g

44. alkane oxidase (C16) (reversible) (yli0007_REV_EXP_8)
   hexadecanol + H2O + NADP(+) + 0.605612 prot_Q6C6P0 → H+_p+1 + oxygen + hexadecane + NADPH  (cytoplasm)
   Genes: YALI0E07766g

45. long-chain alcohol dehydrogenase (C16) (reversible) (yli0008_REV_EXP_1)
   2 H+_p+1 + 2 NADH + hexadecanal + 164.857 prot_F2Z623 → 2 NAD + hexadecanol + H2O  (cytoplasm)
   Genes: YALI0B01848g

46. long-chain alcohol dehydrogenase (C16) (yli0008_EXP_1)
   2 NAD + hexadecanol + H2O + 177.578 prot_F2Z623 → 2 H+_p+1 + 2 NADH + hexadecanal  (cytoplasm)
   Genes: YALI0B01848g

47. long-chain alcohol dehydrogenase (C16) (reversible) (yli0008_REV_EXP_2)
   2 H+_p+1 + 2 NADH + hexadecanal + 1.7011 prot_F2Z6H3 → 2 NAD + hexadecanol + H2O  (cytoplasm)
   Genes: YALI0B13816g

48. long-chain alcohol dehydrogenase (C16) (yli0008_EXP_2)
   2 NAD + hexadecanol + H2O + 2.36423 prot_F2Z6H3 → 2 H+_p+1 + 2 NADH + hexadecanal  (cytoplasm)
   Genes: YALI0B13816g

49. long-chain alcohol dehydrogenase (C16) (reversible) (yli0008_REV_EXP_3)
   2 H+_p+1 + 2 NADH + hexadecanal + 5.05919 prot_F2Z6J3 → 2 NAD + hexadecanol + H2O  (cytoplasm)
   Genes: YALI0F01320g

50. long-chain alcohol dehydrogenase (C16) (yli0008_EXP_3)
   2 NAD + hexadecanol + H2O + 9.08852 prot_F2Z6J3 → 2 H+_p+1 + 2 NADH + hexadecanal  (cytoplasm)
   Genes: YALI0F01320g

51. long-chain alcohol oxidase (C16) (yli0024)
   oxygen + hexadecanol + 3.64257 prot_Q6CEP8 → hexadecanal + hydrogen peroxide  (cytoplasm)
   Genes: YALI0B14014g

52. long-chain aldehyde dehydrogenase (C12) (yli0026_EXP_1)
   NAD + dodecanal + H2O + 2.94042 prot_Q6C297 → 2 H+_p+1 + decanoate + NADH  (cytoplasm)
   Genes: YALI0F09603g

53. long-chain aldehyde dehydrogenase (C12) (yli0026_EXP_2)
   NAD + dodecanal + H2O + 1.80971 prot_Q6C7T0 → 2 H+_p+1 + decanoate + NADH  (cytoplasm)
   Genes: YALI0D25630g

54. long-chain aldehyde dehydrogenase (C12) (yli0026_EXP_3)
   NAD + dodecanal + H2O → 2 H+_p+1 + decanoate + NADH  (cytoplasm)
   Genes: YALI0E07787g

55. long-chain aldehyde dehydrogenase (C12) (yli0026_EXP_4)
   NAD + dodecanal + H2O + 0.672151 prot_Q6CGT5 → 2 H+_p+1 + decanoate + NADH  (cytoplasm)
   Genes: YALI0A16379g

56. long-chain aldehyde dehydrogenase (C12) (yli0026_EXP_5)
   NAD + dodecanal + H2O + 0.708343 prot_Q6C5R5 → 2 H+_p+1 + decanoate + NADH  (cytoplasm)
   Genes: YALI0E15818g

57. long-chain aldehyde dehydrogenase (C12) (yli0026_EXP_6)
   NAD + dodecanal + H2O + 4.95526 prot_Q6CAJ7 → 2 H+_p+1 + decanoate + NADH  (cytoplasm)
   Genes: YALI0D02167g

58. long-chain aldehyde dehydrogenase (C12) (yli0026_EXP_7)
   NAD + dodecanal + H2O + 0.0462906 prot_Q6CGX5 → 2 H+_p+1 + decanoate + NADH  (cytoplasm)
   Genes: YALI0A15147g

59. long-chain aldehyde dehydrogenase (C12) (yli0026_EXP_8)
   NAD + dodecanal + H2O + 0.394876 prot_Q6C6P0 → 2 H+_p+1 + decanoate + NADH  (cytoplasm)
   Genes: YALI0E07766g

60. long-chain alcohol oxidase (C12) (yli0023)
   oxygen + dodecanol + 3.77151 prot_Q6CEP8 → dodecanal + hydrogen peroxide  (cytoplasm)
   Genes: YALI0B14014g

61. long-chain aldehyde dehydrogenase (C10) (yli0025)
   NAD + decanal + H2O + 2.16357 prot_Q6CEP8 → 2 H+_p+1 + decanoate + NADH  (cytoplasm)
   Genes: YALI0B14014g

62. long-chain aldehyde dehydrogenase (C16) (yli0027_EXP_1)
   NAD + decanal + H2O + 2.70579 prot_Q6C297 → 2 H+_p+1 + decanoate + NADH  (cytoplasm)
   Genes: YALI0F09603g

63. long-chain aldehyde dehydrogenase (C16) (yli0027_EXP_2)
   NAD + decanal + H2O + 1.68065 prot_Q6C7T0 → 2 H+_p+1 + decanoate + NADH  (cytoplasm)
   Genes: YALI0D25630g

64. long-chain aldehyde dehydrogenase (C16) (yli0027_EXP_3)
   NAD + decanal + H2O → 2 H+_p+1 + decanoate + NADH  (cytoplasm)
   Genes: YALI0E07787g

65. long-chain aldehyde dehydrogenase (C16) (yli0027_EXP_4)
   NAD + decanal + H2O + 0.632419 prot_Q6CGT5 → 2 H+_p+1 + decanoate + NADH  (cytoplasm)
   Genes: YALI0A16379g

66. long-chain aldehyde dehydrogenase (C16) (yli0027_EXP_5)
   NAD + decanal + H2O + 0.64096 prot_Q6C5R5 → 2 H+_p+1 + decanoate + NADH  (cytoplasm)
   Genes: YALI0E15818g

67. long-chain aldehyde dehydrogenase (C16) (yli0027_EXP_6)
   NAD + decanal + H2O + 4.73675 prot_Q6CAJ7 → 2 H+_p+1 + decanoate + NADH  (cytoplasm)
   Genes: YALI0D02167g

68. long-chain aldehyde dehydrogenase (C16) (yli0027_EXP_7)
   NAD + decanal + H2O + 0.0420696 prot_Q6CGX5 → 2 H+_p+1 + decanoate + NADH  (cytoplasm)
   Genes: YALI0A15147g

69. long-chain aldehyde dehydrogenase (C16) (yli0027_EXP_8)
   NAD + decanal + H2O + 0.370552 prot_Q6C6P0 → 2 H+_p+1 + decanoate + NADH  (cytoplasm)
   Genes: YALI0E07766g

70. long-chain alcohol oxidase (C10) (yli0022_EXP_1)
   oxygen + decanol + 7.21093 prot_Q6CFY4 → decanal + hydrogen peroxide  (cytoplasm)
   Genes: YALI0B02544g

71. long-chain alcohol oxidase (C10) (yli0022_EXP_2)
   oxygen + decanol + 6.54909 prot_Q6CBB8 → decanal + hydrogen peroxide  (cytoplasm)
   Genes: YALI0C20265g